GCA_036503815.1 (dienerlab/2026_strain_course): L-lysine degradation V
Organism: an organism or community that the file does not name
10 reactions and 10 genes.

reaction | equation | compartment | EC | gene rule | PMID
lysine racemase | L-Lysine ⇌ D-Lysine | cytosol | 5.1.1.10, 5.1.1.5 | AP027764_1_943 | -
glutamine racemase | L-Glutamine ⇌ D-Glutamine | cytosol | 5.1.1.10, 5.1.1.1 | AP027764_1_2253 or AP027764_1_2660 or AP027764_1_4211 or AP027764_1_748 or AP027764_1_943 or AP027764_1_971 | -
serine racemase | L-Serine ⇌ D-Serine | cytosol | 5.1.1.10, 5.1.1.1 | AP027764_1_2253 or AP027764_1_2660 or AP027764_1_4211 or AP027764_1_748 or AP027764_1_943 or AP027764_1_971 | -
ornithine racemase | Ornithine ⇌ D-Ornithine | cytosol | 5.1.1.10, 5.1.1.1 | AP027764_1_2253 or AP027764_1_2660 or AP027764_1_4211 or AP027764_1_748 or AP027764_1_943 or AP027764_1_971 | -
2-Amino-3-mercaptopropionic acid racemase | L-Cysteine ⇌ D-Cysteine | cytosol | 5.1.1.10, 5.1.1.1 | AP027764_1_2253 or AP027764_1_2660 or AP027764_1_4211 or AP027764_1_748 or AP027764_1_943 or AP027764_1_971 | -
L-2-Aminoadipate-6-semialdehyde:NAD(P)+ 6-oxidoreductase | PPi + alpha-Aminoadipoyl-C6-AMP → ATP + L-2-Aminoadipate | cytosol | 1.2.1.31 | AP027764_1_1831 or AP027764_1_3237 | -
L-2-Aminoadipate:2-oxoglutarate aminotransferase | 2-Oxoglutarate + L-2-Aminoadipate ⇌ L-Glutamate + 2-Oxoadipate | cytosol | 2.6.1.39 | AP027764_1_1131 or AP027764_1_2540 | -
L-2-Aminoadipate-6-semialdehyde:NAD+ 6-oxidoreductase | H2O + NAD + 2-Aminoadipate 6-semialdehyde ⇌ 2 H+ + NADH + L-2-Aminoadipate | cytosol | 1.2.1.31 | AP027764_1_1831 or AP027764_1_3237 | -
L-2-Aminoadipate-6-semialdehyde:NADP+ 6-oxidoreductase | H2O + NADP + 2-Aminoadipate 6-semialdehyde ⇌ 2 H+ + NADPH + L-2-Aminoadipate | cytosol | 1.2.1.31 | AP027764_1_1831 or AP027764_1_3237 | -
amino-acid racemase | L-Amino acid ⇌ D-Amino acid | cytosol | 5.1.1.10, 5.1.1.1 | AP027764_1_2253 or AP027764_1_2660 or AP027764_1_4211 or AP027764_1_748 or AP027764_1_943 or AP027764_1_971 | -

Genes: AP027764_1_943, AP027764_1_2253, AP027764_1_2660, AP027764_1_4211, AP027764_1_748, AP027764_1_971, AP027764_1_1131, AP027764_1_2540, AP027764_1_1831, AP027764_1_3237